Gut microbiome atlas model msp_0008: Carbon fixation pathways in prokaryotes
Organism: Bacteroides intestinalis (metagenomic species pangenome msp_0008)
3 reactions.
The model file names no subsystems; reactions are grouped by the subsystem or pathway that their identifiers have in BiGG, VMH, KEGG or MetaCyc, so a group may be only a fragment of its pathway.

1. (3S)-Citryl-CoA oxaloacetate-lyase, EC 4.1.3.34
   Acetyl-CoA + Oxaloacetate → (3S)-Citryl-CoA  (cytosol)

2. succinate:NAD+ oxidoreductase, EC 1.3.1.6
   NADH + H+ + Fumarate → NAD + Succinate  (cytosol)

3. rxn00668, EC 1.3.1.-
   NADPH + H+ + Acrylyl-CoA → NADP + Propionyl-CoA  (cytosol)